1768.0 (lanl/friendlyNets): Nitrogen metabolism
Organism: Mycobacterium kansasii
5 reactions and 10 genes.
The model file names no subsystems; reactions are grouped by the subsystem or pathway that their identifiers have in BiGG, VMH, KEGG or MetaCyc, so a group may be only a fragment of its pathway.

1. ammonium-hydroxide:NADP+ oxidoreductase (rxn00568_c0), EC 1.6.6.-, 1.7.1.15, 1.7.1.4
   3 NADH + 5 H+ + Nitrite => 2 H2O + 3 NAD + NH3  (cytosol)
   Genes: (WP_036393055.1 or WP_023370792.1) and WP_023369814.1 and WP_023369816.1

2. carbonate hydro-lyase (carbon-dioxide-forming) (rxn00102_c0), EC 4.2.1.1
   H+ + H2CO3 <=> H2O + CO2  (cytosol)
   Genes: WP_023368498.1 or WP_023371501.1 or WP_023366297.1 or WP_023368504.1

3. Nitrite reductase (NAD(P)H) (rxn00569_c0), EC 1.7.1.4
   3 NADPH + 5 H+ + Nitrite => 2 H2O + 3 NADP + NH3  (cytosol)
   Genes: WP_023369814.1 or WP_023369816.1

4. Cyanate C-N-lyase (rxn02529_c0), EC 4.2.1.104
   Cyanate + H+ + H2CO3 <=> Carbamate + CO2  (cytosol)
   Genes: WP_042313178.1 or WP_023370788.1

5. carbamate hydro-lyase (rxn05064_c0), EC 3.5.1.110, 4.2.1.104
   2 H+ + Carbamate => CO2 + NH3  (cytosol)